SRR9205718.asm1 (Gibbons-Lab/2021_microbiome_course_data): Cell Envelope Biosynthesis
Organism: an organism or community that the file does not name
44 reactions and 34 genes.
The model file names no subsystems; reactions are grouped by the subsystem or pathway that their identifiers have in BiGG, VMH, KEGG or MetaCyc, so a group may be only a fragment of its pathway.

- (R)-3-Hydroxyoctanoyl-[acyl-carrier protein] → H2O + Trans-Oct-2-enoyl-[acyl-carrier protein] in the cytosol. 3-hydroxyacyl-[acyl-carrier-protein] dehydratase (n-C8:0) (EC 2.3.1.-, 2.3.1.85, 2.3.1.86, 4.2.1.58, 4.2.1.59, 4.2.1.61), encoded by k141_85_68.
- H+ + Nicotinamide adenine dinucleotide - reduced + Trans-Oct-2-enoyl-[acyl-carrier protein] → Nicotinamide adenine dinucleotide + Octanoyl-ACP (n-C8:0ACP) in the cytosol. Enoyl-[acyl-carrier-protein] reductase (NADH) (n-C8:0) (EC 2.3.1.-), encoded by k141_37_15.
- H2O + Octanoyl-ACP (n-C8:0ACP) → Acyl carrier protein + H+ + Octanoate (n-C8:0) in the cytosol. Fatty-acyl-ACP hydrolase (EC 3.1.2.21), no gene assigned.
- Acyl carrier protein + ATP + Tetradecenoate (n-C14:1) → AMP + Diphosphate + Cis-tetradec-7-enoyl-[acyl-carrier protein] (n-C14:1) in the cytosol. Acyl-[acyl-carrier-protein] synthetase  (n-C14:1) (EC 6.2.1.20), encoded by k141_122_283 or k141_93_121 or (k141_158_171 and k141_93_121) or (k141_86_57 and k141_93_121).
- Acyl carrier protein + ATP + Hexadecenoate (n-C16:1) → AMP + Cis-hexadec-9-enoyl-[acyl-carrier protein] (n-C16:1) + Diphosphate in the cytosol. Acyl-[acyl-carrier-protein] synthetase  (n-C16:1), encoded by k141_122_283 or k141_93_121 or (k141_158_171 and k141_93_121) or (k141_86_57 and k141_93_121).
- Acyl carrier protein + ATP + Dodecanoate (n-C12:0) → AMP + Dodecanoyl-ACP (n-C12:0ACP) + Diphosphate in the cytosol. Acyl-[acyl-carrier-protein] synthetase  (n-C12:0) (EC 6.2.1.), encoded by k141_122_283 or k141_93_121 or (k141_158_171 and k141_93_121) or (k141_86_57 and k141_93_121).
- Acyl carrier protein + ATP + Octanoate (n-C8:0) → AMP + Octanoyl-ACP (n-C8:0ACP) + Diphosphate in the cytosol. Acyl-[acyl-carrier-protein] synthetase  (n-C8:0) (EC 6.2.1.), encoded by k141_122_283 or k141_93_121 or (k141_158_171 and k141_93_121) or (k141_86_57 and k141_93_121).
- 2 D-Alanine + ATP ⇌ ADP + D-Alanyl-D-alanine + H+ + Phosphate in the cytosol. D-alanine-D-alanine ligase (reversible) (EC 6.3.2.4), encoded by k141_41_153 or k141_67_218.
- D-Alanyl-D-alanine + ATP + UDP-N-acetylmuramoyl-L-alanyl-D-gamma-glutamyl-meso-2,6-diaminopimelate → ADP + H+ + Phosphate + UDP-N-acetylmuramoyl-L-alanyl-D-glutamyl-meso-2,6-diaminopimeloyl-D-alanyl-D-alanine in the cytosol. UDP-N-acetylmuramoyl-L-alanyl-D-glutamyl-meso-2,6-diaminopimeloyl-D-alanyl-D-alanine synthetase (EC 6.3.2.10), encoded by k141_67_154.
- Undecaprenyl phosphate + UDP-N-acetylmuramoyl-L-alanyl-D-glutamyl-meso-2,6-diaminopimeloyl-D-alanyl-D-alanine → Undecaprenyl-diphospho-N-acetylmuramoyl-L-alanyl-D-glutamyl-meso-2,6-diaminopimeloyl-D-alanyl-D-alanine + UMP in the cytosol. Phospho-N-acetylmuramoyl-pentapeptide-transferase (meso-2,6-diaminopimelate) (EC 2.7.8.13), encoded by k141_93_23.
- UDP-N-acetyl-D-glucosamine + Undecaprenyl-diphospho-N-acetylmuramoyl-L-alanyl-D-glutamyl-meso-2,6-diaminopimeloyl-D-alanyl-D-alanine → H+ + Undecaprenyl-diphospho-N-acetylmuramoyl-(N-acetylglucosamine)-L-ala-D-glu-meso-2,6-diaminopimeloyl-D-ala-D-ala + UDP in the cytosol. UDP-N-acetylglucosamine-N-acetylmuramyl-(pentapeptide)pyrophosphoryl-undecaprenol N-acetylglucosamine transferase (EC 2.4.1.227), encoded by k141_93_26.
- ATP [cytosol] + Coenzyme A [cytosol] + Decanoate (n-C10:0) [periplasm] + H+ [periplasm] → AMP [cytosol] + Decanoyl-CoA (n-C10:0CoA) [cytosol] + H+ [cytosol] + Diphosphate [cytosol]. Fatty-acid-CoA ligase (decanoate transport via vectoral Co-A coupling), encoded by k141_122_283 or k141_164_351 or k141_16_421 or k141_67_269.
- Decanoyl-CoA (n-C10:0CoA) + H2O → Coenzyme A + Decanoate (n-C10:0) + H+ in the cytosol. Fatty-acid-CoA thioesterase (decanoate) (EC 3.1.2.2), no gene assigned.
- ATP [cytosol] + Coenzyme A [cytosol] + Dodecanoate (n-C12:0) [periplasm] + H+ [periplasm] → AMP [cytosol] + Dodecanoyl-CoA (n-C12:0CoA) [cytosol] + H+ [cytosol] + Diphosphate [cytosol]. Fatty-acid-CoA ligase (dodecanoate transport via vectoral Co-A coupling), encoded by k141_122_283 or k141_164_351 or k141_16_421 or k141_67_269.
- Dodecanoyl-CoA (n-C12:0CoA) + H2O → Coenzyme A + Dodecanoate (n-C12:0) + H+ in the cytosol. Fatty-acid-CoA thioesterase (dodecanoate) (EC 3.1.2.2), no gene assigned.
- ATP [cytosol] + Coenzyme A [cytosol] + H+ [periplasm] + Tetradecanoate (n-C14:0) [periplasm] → AMP [cytosol] + H+ [cytosol] + Diphosphate [cytosol] + Tetradecanoyl-CoA (n-C14:0CoA) [cytosol]. Fatty-acid-CoA ligase (tetradecanoate transport via vectoral Co-A coupling), encoded by k141_122_283 or k141_164_351 or k141_16_421 or k141_67_269.
- H2O + Tetradecanoyl-CoA (n-C14:0CoA) → Coenzyme A + H+ + Tetradecanoate (n-C14:0) in the cytosol. Fatty-acid-CoA thioesterase (tetradecanoate) (EC 3.1.2.2), no gene assigned.
- ATP [cytosol] + Coenzyme A [cytosol] + H+ [periplasm] + Tetradecenoate (n-C14:1) [periplasm] → AMP [cytosol] + H+ [cytosol] + Diphosphate [cytosol] + Tetradecenoyl-CoA (n-C14:1CoA) [cytosol]. Fatty-acid-CoA ligase (tetradecenoate transport via vectoral Co-A coupling), encoded by k141_122_283 or k141_164_351 or k141_16_421 or k141_67_269.
- H2O + Tetradecenoyl-CoA (n-C14:1CoA) → Coenzyme A + H+ + Tetradecenoate (n-C14:1) in the cytosol. Fatty-acid-CoA thioesterase (tetradecenoate), no gene assigned.
- ATP [cytosol] + Coenzyme A [cytosol] + H+ [periplasm] + Hexadecanoate (n-C16:0) [periplasm] → AMP [cytosol] + H+ [cytosol] + Palmitoyl-CoA (n-C16:0CoA) [cytosol] + Diphosphate [cytosol]. Fatty-acid-CoA ligase (hexadecanoate transport via vectoral Co-A coupling), encoded by k141_122_283 or k141_164_351 or k141_16_421 or k141_67_269.
- H2O + Palmitoyl-CoA (n-C16:0CoA) → Coenzyme A + H+ + Hexadecanoate (n-C16:0) in the cytosol. Fatty-acid-CoA thioesterase (hexadecanoate) (EC 3.1.2.2, 3.1.2.22), no gene assigned.
- ATP [cytosol] + Coenzyme A [cytosol] + H+ [periplasm] + Hexadecenoate (n-C16:1) [periplasm] → AMP [cytosol] + H+ [cytosol] + Hexadecenoyl-CoA (n-C16:1CoA) [cytosol] + Diphosphate [cytosol]. Fatty-acid-CoA ligase (hexadecenoate transport via vectoral Co-A coupling), encoded by k141_122_283 or k141_164_351 or k141_16_421 or k141_67_269.
- H2O + Hexadecenoyl-CoA (n-C16:1CoA) → Coenzyme A + H+ + Hexadecenoate (n-C16:1) in the cytosol. Fatty-acid-CoA thioesterase (hexadecenoate), no gene assigned.
- ATP [cytosol] + Coenzyme A [cytosol] + H+ [periplasm] + Octadecanoate (n-C18:0) [periplasm] → AMP [cytosol] + H+ [cytosol] + Diphosphate [cytosol] + Stearoyl-CoA (n-C18:0CoA) [cytosol]. Fatty-acid-CoA ligase (octadecanoate transport via vectoral Co-A coupling), encoded by k141_122_283 or k141_164_351 or k141_16_421 or k141_67_269.
- ATP [cytosol] + Coenzyme A [cytosol] + H+ [periplasm] + Octadecenoate (n-C18:1) [periplasm] → AMP [cytosol] + H+ [cytosol] + Octadecenoyl-CoA (n-C18:1CoA) [cytosol] + Diphosphate [cytosol]. Fatty-acid-CoA ligase (octadecenoate transport via vectoral Co-A coupling), encoded by k141_122_283 or k141_164_351 or k141_16_421 or k141_67_269.
- H2O + Octadecenoyl-CoA (n-C18:1CoA) → Coenzyme A + H+ + Octadecenoate (n-C18:1) in the cytosol. Fatty-acid-CoA thioesterase (octadecenoate), no gene assigned.
- ATP [cytosol] + Coenzyme A [cytosol] + H+ [periplasm] + Hexanoate (n-C6:0) [periplasm] → AMP [cytosol] + H+ [cytosol] + Hexanoyl-CoA (n-C6:0CoA) [cytosol] + Diphosphate [cytosol]. Fatty-acid-CoA ligase (hexanoate transport via vectoral Co-A coupling), encoded by k141_122_283 or k141_164_351 or k141_16_421 or k141_67_269.
- H2O + Hexanoyl-CoA (n-C6:0CoA) → Coenzyme A + H+ + Hexanoate (n-C6:0) in the cytosol. Fatty-acid-CoA thioesterase (hexanoate), no gene assigned.
- ATP [cytosol] + Coenzyme A [cytosol] + H+ [periplasm] + Octanoate (n-C8:0) [periplasm] → AMP [cytosol] + H+ [cytosol] + Octanoyl-CoA (n-C8:0CoA) [cytosol] + Diphosphate [cytosol]. Fatty-acid-CoA ligase (octanoate transport via vectoral Co-A coupling), encoded by k141_122_283 or k141_164_351 or k141_16_421 or k141_67_269.
- Acetyl-CoA + D-Glucosamine 1-phosphate → N-Acetyl-D-glucosamine 1-phosphate + Coenzyme A + H+ in the cytosol. Glucosamine-1-phosphate N-acetyltransferase (EC 2.3.1.157, 2.3.1.4), encoded by k141_174_94 or k141_23_59 or k141_41_130.
- N-Acetyl-D-glucosamine 1-phosphate + H+ + UTP → Diphosphate + UDP-N-acetyl-D-glucosamine in the cytosol. UDP-N-acetylglucosamine diphosphorylase (EC 2.7.7.23), encoded by k141_174_94 or k141_23_59 or k141_41_130.
- Phosphoenolpyruvate + UDP-N-acetyl-D-glucosamine → Phosphate + UDP-N-acetyl-3-O-(1-carboxyvinyl)-D-glucosamine in the cytosol. UDP-N-acetylglucosamine 1-carboxyvinyltransferase (EC 2.5.1.7), encoded by k141_43_16.
- H+ + Nicotinamide adenine dinucleotide phosphate - reduced + UDP-N-acetyl-3-O-(1-carboxyvinyl)-D-glucosamine → Nicotinamide adenine dinucleotide phosphate + UDP-N-acetylmuramate in the cytosol. UDP-N-acetylenolpyruvoylglucosamine reductase (EC 1.3.1.98), encoded by k141_122_197 or k141_41_12.
- L-Alanine + ATP + UDP-N-acetylmuramate → ADP + H+ + Phosphate + UDP-N-acetylmuramoyl-L-alanine in the cytosol. UDP-N-acetylmuramoyl-L-alanine synthetase (EC 6.3.2.8), encoded by k141_93_24 or k141_93_27.
- ATP + D-Glutamate + UDP-N-acetylmuramoyl-L-alanine → ADP + H+ + Phosphate + UDP-N-acetylmuramoyl-L-alanyl-D-glutamate in the cytosol. UDP-N-acetylmuramoyl-L-alanyl-D-glutamate synthetase (EC 6.3.2.9), encoded by k141_93_24.
- Meso-2,6-Diaminoheptanedioate + ATP + UDP-N-acetylmuramoyl-L-alanyl-D-glutamate → ADP + H+ + Phosphate + UDP-N-acetylmuramoyl-L-alanyl-D-gamma-glutamyl-meso-2,6-diaminopimelate in the cytosol. UDP-N-acetylmuramoyl-L-alanyl-D-glutamyl-meso-2,6-diaminopimelate synthetase (EC 6.3.2.13), encoded by k141_93_22.
- D-Glucose 1-phosphate + H+ + UTP → Diphosphate + UDPglucose in the cytosol. UTP-glucose-1-phosphate uridylyltransferase (irreversible) (EC 2.7.7.64, 2.7.7.9), encoded by k141_174_94 or k141_34_39.
- D-Fructose 6-phosphate + L-Glutamine → D-Glucosamine 6-phosphate + L-Glutamate in the cytosol. Glutamine-fructose-6-phosphate transaminase (EC 2.6.1.16), encoded by k141_122_111.
- D-Glucosamine 1-phosphate ⇌ D-Glucosamine 6-phosphate in the cytosol. Phosphoglucosamine mutase (EC 5.4.2.10), encoded by k141_37_6 or k141_40_144.
- D-Glutamate ⇌ L-Glutamate in the cytosol. Glutamate racemase (EC 5.1.1.3), encoded by k141_67_229.
- GDP + H+ + D-Mannose 1-phosphate → GDP-D-mannose + Phosphate in the cytosol. Mannose-1-phosphate guanylyltransferase (GDP) (EC 2.7.7.22), encoded by k141_122_121 or k141_122_154 or k141_16_422.
- H2O + 1D-myo-Inositol 1-phosphate → Myo-Inositol + Phosphate in the cytosol. Myo-inositol 1-phosphatase (EC 3.1.3.25), encoded by k141_16_388.
- H2O + Undecaprenyl diphosphate → H+ + Phosphate + Undecaprenyl phosphate in the cytosol. Undecaprenyl-diphosphatase, encoded by k141_157_75 or k141_77_7.
- H2O + Undecaprenyl diphosphate → H+ + Phosphate + Undecaprenyl phosphate in the extracellular space. Undecaprenyl-diphosphatase (periplasm), encoded by k141_157_75.